A KEGG organism pathway
Organism: Sulfitobacter sp. DSM 110093 (Prokaryotes > Bacteria > Alphaproteobacteria > Rhodobacterales)
The steps and any description are KEGG's general ones. This genome's genes are matched to them by orthology.
Only part of this genome's gene assignments is listed here.

Reactions
* 4-Phospho-L-aspartate => L-Aspartate 4-semialdehyde. L-Aspartate 4-semialdehyde + Orthophosphate + NADP+ <=> 4-Phospho-L-aspartate + NADPH + H+ (R02291, EC 1.2.1.11). Catalysed by aspartate-semialdehyde dehydrogenase: asd2 (DSM110093_00428).
* N,N-Dimethylglycine => Sarcosine. N,N-Dimethylglycine + Tetrahydrofolate + Electron-transferring flavoprotein <=> Sarcosine + 5,10-Methylenetetrahydrofolate + Reduced electron-transferring flavoprotein (R01565, EC 1.5.8.4). Catalysed by dimethylglycine dehydrogenase: abo_1 (DSM110093_00299), abo_4 (DSM110093_02803).
* Sarcosine => Glycine. Sarcosine + H2O + Oxygen <=> Glycine + Formaldehyde + Hydrogen peroxide (R00610, EC 1.5.3.1). Catalysed by sarcosine oxidase, subunit delta: soxD_1 (DSM110093_02045).
* Sarcosine => Glycine. Sarcosine + Tetrahydrofolate + Oxygen <=> Glycine + 5,10-Methylenetetrahydrofolate + Hydrogen peroxide (R12967, EC 1.5.3.24). Catalysed by sarcosine oxidase, subunit delta: soxD_1.
* L-Serine => Pyruvate. L-Serine <=> Pyruvate + Ammonia (R00220, EC 4.3.1.19). Catalysed by threonine dehydratase: ilvA (DSM110093_00056), thadh (DSM110093_02290).
* Choline => Betaine aldehyde. Choline + Acceptor <=> Betaine aldehyde + Reduced acceptor (R01025, EC 1.1.99.1). Catalysed by choline dehydrogenase: betA (DSM110093_00967).
* Glycine <=> L-2-Amino-3-oxobutanoic acid. Acetyl-CoA + Glycine <=> CoA + L-2-Amino-3-oxobutanoic acid (R00371, EC 2.3.1.29). Catalysed by glycine C-acetyltransferase: kbl (DSM110093_03390).
* Glycine => 5-Aminolevulinate. Succinyl-CoA + Glycine <=> 5-Aminolevulinate + CoA + CO2 (R00830, EC 2.3.1.37). Catalysed by 5-aminolevulinate synthase: hemA (DSM110093_01287).
* L-Threonine => 2-Oxobutanoate. L-Threonine <=> 2-Oxobutanoate + Ammonia (R00996, EC 4.3.1.19). Catalysed by threonine dehydratase: ilvA, thadh.

Name of this pathway: Glycine, serine and threonine metabolism - Sulfitobacter sp. DSM 110093
KEGG pathway sulm00260
Class: Metabolism > Amino acid metabolism
